Pathway: Xylene degradation - Streptococcus thermophilus JIM 8232
KEGG pathway stu00622
Organism: Streptococcus thermophilus JIM 8232 (Prokaryotes > Bacteria > Bacilli > Streptococcus)
The steps and any description are KEGG's general ones. This genome's genes are matched to them by orthology.
Only part of this genome's gene assignments is listed here.
Class: Metabolism > Xenobiotics biodegradation and metabolism

Reactions:
- 4-Methylcatechol => 2-Hydroxy-5-methyl-cis,cis-muconic semialdehyde. 4-Methylcatechol + Oxygen <=> 2-Hydroxy-5-methyl-cis,cis-muconic semialdehyde (R05295, EC 1.13.11.2). Catalysed by catechol 2,3-dioxygenase: STH8232_1566.
- 2-Hydroxy-5-methyl-cis,cis-muconate <=> 2-Oxo-5-methyl-cis-muconate (R05389, EC 5.3.2.6). Catalysed by 4-oxalocrotonate tautomerase: 4-OT (STH8232_1311).
- 2,3-Dihydroxytoluene => 2-Hydroxy-6-keto-2,4-heptadienoate. 2,3-Dihydroxytoluene + Oxygen <=> 2-Hydroxy-6-keto-2,4-heptadienoate (R04089, EC 1.13.11.2). Catalysed by catechol 2,3-dioxygenase: STH8232_1566.
